One subsystem of blankName (QuantitativeBiology/ai-hackathon-humangem), a genome-scale metabolic model of Homo sapiens: 441 reactions and 70 genes (part 3 of 3).

- H+ + NADPH + 3-oxo-tetracosa-12,15,18,21-all-cis-tetraenoyl-CoA <-> NADP+ + 3(S)-hydroxy-tetracosa-12,15,18,21-all-cis-tetraenoyl-CoA in the endoplasmic reticulum. MAR03518, encoded by ELOVL1. PMID 10970790.
- H+ + NADPH + 3-oxo-tetracosa-9,12,15,18-all-cis-tetraenoyl-CoA <-> NADP+ + 3(S)-hydroxy-tetracosa-12,15,18,21-all-cis-tetraenoyl-CoA in the endoplasmic reticulum. MAR03474 (EC 6.2.1.3), encoded by ELOVL1. PMID 10970790. MetaNetX MNXR103810.
- 3(S)-hydroxy-tetracosa-12,15,18,21-all-cis-tetraenoyl-CoA <-> H2O + 2-trans-9,12,15,18-all-cis-tetracosapentaenoyl-CoA in the endoplasmic reticulum. MAR03479, encoded by ELOVL1. PMID 10970790. MetaNetX MNXR103811.
- H+ + NADPH + 2-trans-9,12,15,18-all-cis-tetracosapentaenoyl-CoA <-> (9Z,12Z,15Z,18Z)-tetracosatetraenoyl-CoA + NADP+ in the endoplasmic reticulum. MAR03442, encoded by ELOVL1. PMID 10970790. MetaNetX MNXR103806.
- 3(S)-hydroxy-tetracosa-12,15,18,21-all-cis-tetraenoyl-CoA <-> H2O + trans,cis,cis,cis,cis-2,12,15,18,21-tetracosapentaenoyl-CoA in the endoplasmic reticulum. MAR03535, encoded by ELOVL1. PMID 10970790. MetaNetX MNXR103827.
- H+ + NADPH + trans,cis,cis,cis,cis-2,12,15,18,21-tetracosapentaenoyl-CoA <-> 12,15,18,21-tetracosatetraenoyl-CoA + NADP+ in the endoplasmic reticulum. MAR03507, encoded by ELOVL1. PMID 10970790. MetaNetX MNXR103824.
- (5Z,8Z,11Z,14Z,17Z)-eicosapentaenoyl-CoA + H+ + malonyl-CoA -> CO2 + CoA + 3-oxo-docosa-7,10,13,16,19-all-cis-pentaenoyl-CoA in the endoplasmic reticulum. MAR03404 (EC 1.2.1.48), encoded by ELOVL5 or ELOVL1 or ELOVL6 or ELOVL2. PMID 10970790.
- H+ + NADPH + 3-oxo-docosa-7,10,13,16,19-all-cis-pentaenoyl-CoA <-> NADP+ + 3(S)-hydroxy-docosa-7,10,13,16,19-all-cis-pentaenoyl-CoA in the endoplasmic reticulum. MAR03405 (EC 6.2.1.24), encoded by ELOVL1. PMID 10970790.
- 3(S)-hydroxy-docosa-7,10,13,16,19-all-cis-pentaenoyl-CoA <-> H2O + 2-trans-7,10,13,16,19-all-cis-docosahexaenoyl-CoA in the endoplasmic reticulum. MAR03410 (EC 1.2.1.48), encoded by ELOVL1. PMID 10970790.
- H+ + NADPH + 2-trans-7,10,13,16,19-all-cis-docosahexaenoyl-CoA <-> (7Z,10Z,13Z,16Z,19Z)-docosapentaenoyl-CoA + NADP+ in the endoplasmic reticulum. MAR03403 (EC 1.14.11.18), encoded by ELOVL1. PMID 10970790.
- (7Z,10Z,13Z,16Z,19Z)-docosapentaenoyl-CoA + H+ + malonyl-CoA -> CO2 + CoA + 3-oxo-all-cis-6,9,12,15,18-tetracosapentaenoyl-CoA in the endoplasmic reticulum. MAR03415 (EC 1.1.1.35), encoded by ELOVL5 or ELOVL1 or ELOVL6 or ELOVL2. PMID 10970790.
- H+ + NADPH + 3-oxo-all-cis-6,9,12,15,18-tetracosapentaenoyl-CoA <-> NADP+ + 3(S)-hydroxy-tetracosa-9,12,15,18,21-all-cis-pentaenoyl-CoA in the endoplasmic reticulum. MAR03417 (EC 1.3.3.6), encoded by ELOVL1. PMID 10970790.
- 3(S)-hydroxy-tetracosa-9,12,15,18,21-all-cis-pentaenoyl-CoA <-> H2O + 2-trans-9,12,15,18,21-all-cis-tetracosahexaenoyl-CoA in the endoplasmic reticulum. MAR03418 (EC 4.2.1.17), encoded by ELOVL1. PMID 10970790.
- H+ + NADPH + 2-trans-9,12,15,18,21-all-cis-tetracosahexaenoyl-CoA <-> NADP+ + Tetracosa-9,12,15,18,21-All-Cis-Pentaenoyl Coenzyme A in the endoplasmic reticulum. MAR03412, encoded by ELOVL1. PMID 10970790.
- (4Z,7Z,10Z,13Z,16Z,19Z)-docosahexaenoyl-CoA + 3 H+ + NADPH <-> (7Z,10Z,13Z,16Z)-docosatetraenoyl-CoA + NADP+ in the cytosol. MAR03437, no gene assigned. PMID 10970790.
- (7Z,10Z,13Z,16Z)-docosatetraenoyl-CoA + malonyl-CoA -> CO2 + CoA + H+ + 3-oxo-all-cis-6,9,12,15,18-tetracosapentaenoyl-CoA in the cytosol. MAR03439, encoded by ELOVL5 or ELOVL4 or ELOVL6 or ELOVL2. PMID 10970790.
- (4Z,7Z,10Z,13Z,16Z,19Z)-docosahexaenoyl-CoA + 3 H+ + NADPH <-> (7Z,10Z,13Z,16Z)-docosatetraenoyl-CoA + NADP+ in the endoplasmic reticulum. MAR03438, encoded by ELOVL1. PMID 10970790.
- (7Z,10Z,13Z,16Z)-docosatetraenoyl-CoA + malonyl-CoA -> CO2 + CoA + H+ + 3-oxo-all-cis-6,9,12,15,18-tetracosapentaenoyl-CoA in the endoplasmic reticulum. MAR03440 (EC 1.1.1.50), encoded by ELOVL5 or ELOVL1 or ELOVL6 or ELOVL2. PMID 10970790.
- arachidonyl-CoA + H+ + malonyl-CoA -> CO2 + CoA + 3-oxo-docosa-7,10,13,16-all-cis-tetraenoyl-CoA in the endoplasmic reticulum. MAR03443 (EC 1.1.1.145), encoded by ELOVL5 or ELOVL1 or ELOVL6 or ELOVL2. PMID 10970790.
- H+ + NADPH + 3-oxo-docosa-7,10,13,16-all-cis-tetraenoyl-CoA <-> NADP+ + 3(S)-hydroxy-docosa-7,10,13,16-all-cis-tetraenoyl-CoA in the endoplasmic reticulum. MAR03451, encoded by ELOVL1. PMID 10970790.
- 3(S)-hydroxy-docosa-7,10,13,16-all-cis-tetraenoyl-CoA <-> H2O + (2E,7Z,10Z,13Z,16Z)-docosapentaenoyl-CoA in the endoplasmic reticulum. MAR03465, encoded by ELOVL1. PMID 10970790.
- H+ + linoleoyl-CoA + malonyl-CoA -> CO2 + CoA + 3-oxoeicosa-cis,cis-11,14-dienoyl-CoA in the endoplasmic reticulum. MAR03485, encoded by ELOVL5 or ELOVL1 or ELOVL6 or ELOVL2. PMID 10970790.
- H+ + NADPH + 3-oxoeicosa-cis,cis-11,14-dienoyl-CoA <-> NADP+ + (3S)-hydroxy-eicosa-cis,cis-11,14-dienoyl-CoA in the endoplasmic reticulum. MAR03487, encoded by ELOVL1. PMID 10970790.
- (3S)-hydroxy-eicosa-cis,cis-11,14-dienoyl-CoA <-> H2O + trans,cis,cis-2,11,14-eicosatrienoyl-CoA in the endoplasmic reticulum. MAR03490, encoded by ELOVL1. PMID 10970790.
- H+ + NADPH + trans,cis,cis-2,11,14-eicosatrienoyl-CoA <-> (11Z,14Z)-eicosadienoyl-CoA + NADP+ in the endoplasmic reticulum. MAR03492, encoded by ELOVL1. PMID 10970790.
- 3alpha,7alpha,12alpha-trihydroxy-5beta-cholest-24-enoyl-CoA + H2O <-> 24(R),25(R)-Varanoyl Coenzyme A in the peroxisome. Enoyl Coenzyme A Hydratase (EC 4.2.1.17), encoded by EHHADH. PMID 10709654.
- NAD+ + 24(R),25(R)-Varanoyl Coenzyme A <-> 3alpha,7alpha,12alpha-trihydroxy-5beta-24-oxocholestanoyl-CoA + H+ + NADH in the peroxisome. 3-Hydroxyacyl Coenzyme A Dehydrogenase (EC 1.1.1.35), encoded by EHHADH or HSD17B4. PMID 10709654.
- NAD+ + 24(R),25(R)-Varanoyl Coenzyme A <-> H+ + NADH + 24-Oxo-25(R)-Trihydroxycoprostanoyl Coenzyme A in the cytosol. 3-Hydroxyacyl Coenzyme A Dehydrogenase (EC 1.1.1.35), no gene assigned. PMID 10709654. MetaNetX MNXR103850.
- FAD + Cis-6-Dodecenoyl Coenzyme A -> FADH2 + trans,cis-lauro-2,6-dienoyl-CoA in the peroxisome. Acyl Coenzyme A Oxidase (EC 1.3.3.6), encoded by ACOX3 or ACOX1 or ACOX2. PMID 11356164, 7775433.
- 4-cis-decenoyl-CoA + O2 -> 2-trans-4-cis-decadienoyl-CoA + H2O2 in the mitochondria. Acyl Coenzyme A Oxidase (EC 1.3.3.6), encoded by ACOX1. PMID 11356164, 7775433.
- 2-trans-4-cis-decadienoyl-CoA + H+ + NADPH -> NADP+ + trans-3-decenoyl-CoA in the mitochondria. Reduction (C10:2->C10:1), Mitochondrial, encoded by DECR1. PMID 7818482.
- tiglyl-CoA [mitochondria] <-> tiglyl-CoA [cytosol]. Transport of 2-Methylcrotonoyl Coenzyme A into Cytosol, encoded by DBI. PMID 20511713, 11859412, 16908521, 8001684. MetaNetX MNXR94807.
- (R)-3-hydroxybutanoyl-CoA [mitochondria] <-> (R)-3-hydroxybutanoyl-CoA [cytosol]. Transport of (R)-3-Hydroxybutanoyl Coenzyme A into Cytosol, encoded by DBI. PMID 20511713, 11859412, 16908521, 8001684. MetaNetX MNXR94892.
- decanoic acid [cytosol] <-> decanoic acid [endoplasmic reticulum]. Transport of Decanoate (N-C10:0) into the E.R. by Diffusion, no gene assigned. PMID 20086080, 16829065, 19801636, 10446294. MetaNetX MNXR97181.
- H+ + NADPH + O2 + decanoic acid -> H2O + NADP+ + W-Hydroxydecanoicacid in the endoplasmic reticulum. Fatty Acid Omega Oxidation (Mc10->W-Ohmc10), Endoplasmatic Reticulum, encoded by CYP4F2 and CYP4F3. PMID 8596483. MetaNetX MNXR99380.
- W-Hydroxydecanoicacid [endoplasmic reticulum] <-> W-Hydroxydecanoicacid [cytosol]. Transport of W-Hydroxydecanoic Acid by Diffusion, no gene assigned. PMID 10331655, 11478366. MetaNetX MNXR102185.
- H2O + 2 NAD+ + W-Hydroxydecanoicacid -> 3 H+ + 2 NADH + Sebacicacid in the cytosol. Fatty Acid Omega Oxidation (W-Ohmc10->Dc10), encoded by ALDH3A2 and ADH5. MetaNetX MNXR99381.
- ATP + CoA + Sebacicacid -> AMP + PPi + Sebacoyl Coenzyme A in the cytosol. Activation of Sebacic Acidd, no gene assigned. PMID 16103133. MetaNetX MNXR104305.
- Sebacicacid [peroxisome] <-> Sebacicacid [cytosol]. Transport of Sebacic Acid into Cytosol (Diffusion), no gene assigned. PMID 20086080, 16829065, 19801636, 10446294. MetaNetX MNXR104306.
- ATP [cytosol] + cis-erucic acid [extracellular] + CoA [cytosol] -> AMP [cytosol] + PPi [cytosol] + 13-Docosenoyl Coenzyme A [cytosol]. Absorption Or Uptake of 13-Docosenoic Acid into Cells, encoded by SLC27A5 or SLC27A6 or SLC27A1 or SLC27A2 or SLC27A3 or SLC27A4. PMID 16868315, 17901542, 16357361, 17495600.
- behenic acid [cytosol] <-> behenic acid [endoplasmic reticulum]. Transport of Docosanoic Acid by Diffusion, no gene assigned. PMID 10331655, 11478365.
- behenic acid + 2 H+ + 3 NADPH + 3 O2 -> 4 H2O + 3 NADP+ + Docosanedioicacid in the endoplasmic reticulum. Fatty Acid Omega Oxidation by Hydroxylases (C22->C22Dc), Endoplasmatic Reticulum, encoded by CYP4F2 and CYP4F3. PMID 15716582, 19783438.
- Docosanedioicacid [endoplasmic reticulum] <-> Docosanedioicacid [cytosol]. Transport of Docosanedioic Acid by Diffusion, no gene assigned. PMID 10331655, 11478366.
- Docosanedioicacid [cytosol] <-> Docosanedioicacid [extracellular]. Excretion of Docosanedioic Acid, no gene assigned. PMID 15716582.
- behenic acid + NADPH + O2 -> H2O + NADP+ + W-Hydroxydocosanoicacid in the endoplasmic reticulum. Fatty Acid Omega Oxidation (C22->W-Ohc22), Endoplasmatic Reticulum, encoded by CYP4F2 and CYP4F3. PMID 15716582, 19783438.
- W-Hydroxydocosanoicacid [endoplasmic reticulum] <-> W-Hydroxydocosanoicacid [cytosol]. Transport of W-Hydroxydocosanoic Acid by Diffusion, no gene assigned. PMID 10331655, 11478366.
- H2O + 2 NAD+ + W-Hydroxydocosanoicacid -> 2 H+ + 2 NADH + Docosanedioicacid in the cytosol. Fatty Acid Omega Oxidation (W-Ohc22->C22Dc), encoded by ALDH3A2 and ADH5. PMID 15716582.
- (2E)-decenoyl-CoA + CoA + H2O + NAD+ -> acetyl-CoA + H+ + NADH + octanoyl-CoA in the peroxisome. Fatty Acid Beta Oxidation (C10:1->C8:0), Peroxisomal, encoded by ACAA1 and EHHADH and HSD17B4. PMID 20558530.
- (2E)-dodecenoyl-CoA + CoA + H2O + NAD+ -> acetyl-CoA + decanoyl-CoA + H+ + NADH in the peroxisome. Fatty Acid Beta Xoidation (C12:1->C10), Peroxisomal, encoded by ACAA1 and EHHADH and HSD17B4. PMID 10709653, 11296696, 11330072, 16766224.
- H+ + NADPH + O2 + palmitate -> H2O + NADP+ + 16-hydroxyhexadecanoic acid in the endoplasmic reticulum. Fatty Acid Omega Oxidation (C16->W-Ohc16), Endoplasmatic Reticulum, encoded by CYP4F2 and CYP4F3. PMID 4703570, 9827430, 15060085.
- 16-hydroxyhexadecanoic acid [endoplasmic reticulum] <-> 16-hydroxyhexadecanoic acid [cytosol]. Transport of W-Hydroxypalmitic Acid by Diffusion, no gene assigned. PMID 10331655, 11478366.
- 16-hydroxyhexadecanoic acid + H2O + 2 NAD+ -> 3 H+ + 2 NADH + Hexadecanediocacid in the cytosol. Fatty Acid Omega Oxidation (W-Ohc16->C16Dc), encoded by ALDH3A2 and ADH5. PMID 15060085, 4062873.
- Hexadecanediocacid [cytosol] <-> Hexadecanediocacid [endoplasmic reticulum]. Transport of Hexadecanedioc Acid by Diffusion, no gene assigned. PMID 10331655, 11478366.
- ATP + CoA + Hexadecanediocacid -> AMP + PPi + Hexadecanedioyl Coenzyme A in the endoplasmic reticulum. Fatty Acid Activation (C16Dc), Endoplasmatic Reticulum, encoded by ACSL5. PMID 15060085, 4062873.
- Hexadecanedioyl Coenzyme A [endoplasmic reticulum] <-> Hexadecanedioyl Coenzyme A [cytosol]. Transport of Hexadecanedioyl Coa, encoded by DBI. PMID 20511713, 11859412, 16908521, 8001684.
- Hexadecanedioyl Coenzyme A [endoplasmic reticulum] -> Hexadecanedioyl Coenzyme A [peroxisome]. Transport of Hexadecanedioyl Coa, encoded by DBI. PMID 20511713, 11859412, 16908521, 8001684.
- CoA + FAD + H2O + NAD+ + Hexadecanedioyl Coenzyme A -> acetyl-CoA + FADH2 + H+ + NADH + Tetradecanedioyl Coenzyme A in the peroxisome. Fatty Acid Beta Oxidation (C16Dc->C14Dc), Peroxisomal, encoded by ACAA1 and EHHADH and HSD17B4 and ACOX1. PMID 15060085, 9827430.
- CoA + FAD + H2O + NAD+ + Tetradecanedioyl Coenzyme A -> acetyl-CoA + FADH2 + H+ + NADH + Dodecanedioyl Coenzyme A in the peroxisome. Fatty Acid Beta Oxidation (C14Dc->C12Dc), Peroxisomal, encoded by ACAA1 and EHHADH and HSD17B4 and ACOX1. PMID 15060085, 9827430, 12651823.
- H2O + Dodecanedioyl Coenzyme A -> CoA + H+ + Dodecanedioic Acid in the peroxisome. Thioesterification of Dodecanedioyl Coenzyme A for Release into Cytosol, encoded by ACOT8. PMID 15007068, 18538142, 16141203.
- Dodecanedioic Acid [peroxisome] <-> Dodecanedioic Acid [cytosol]. Transport of Dodecanedioic Acid by Diffusion, no gene assigned. PMID 20086080, 16829065, 19801636, 10446294.
- ATP + CoA + Dodecanedioic Acid -> AMP + PPi + Dodecanedioyl Coenzyme A in the cytosol. Activation of Dodecanedioic Acid, no gene assigned. PMID 16103133.
- CoA + FAD + H2O + NAD+ + Dodecanedioyl Coenzyme A -> acetyl-CoA + FADH2 + H+ + NADH + Sebacoyl Coenzyme A in the peroxisome. Fatty Acid Beta Oxidation (C12Dc->C10Dc), Peroxisomal, encoded by ACAA1 and EHHADH and HSD17B4 and ACOX1. PMID 15060085, 9827430, 20543534.
- CoA + FAD + H2O + NAD+ + Sebacoyl Coenzyme A -> acetyl-CoA + FADH2 + H+ + NADH + Suberyl Coenzyme A in the peroxisome. Fatty Acid Beta Oxidation (C10Dc->C8Dc), encoded by ACAA1 and EHHADH and HSD17B4 and ACOX1. PMID 15060085, 9827430.
- CoA + FAD + H2O + NAD+ + Suberyl Coenzyme A -> acetyl-CoA + FADH2 + H+ + NADH + Adipoyl Coenzyme A in the peroxisome. Fatty Acid Beta Oxidation (C8Dc->C6Dc), Peroxisomal, encoded by ACAA1 and EHHADH and HSD17B4 and ACOX1. PMID 15060085, 9827430.
- L-carnitine + Adipoyl Coenzyme A <-> CoA + Adipoyl Carnitine in the peroxisome. Production of Adipoyl Carnitine, encoded by CROT. PMID 15060085, 18264800, 20560540. MetaNetX MNXR95475.
- H2O + Adipoyl Coenzyme A -> CoA + H+ + Adipic Acid in the peroxisome. Thioesterification of Adipoyl Coenzyme A for Release into Cytosol, encoded by ACOT8. PMID 15007068, 18538142, 16141203. MetaNetX MNXR95476.
- Adipic Acid [peroxisome] <-> Adipic Acid [cytosol]. Transport into Cytosol (Diffusion), no gene assigned. PMID 20086080, 16829065, 19801636, 10446294. MetaNetX MNXR95474.
- ATP + CoA + Adipic Acid -> AMP + PPi + Adipoyl Coenzyme A in the cytosol. Activation of Adipic Acid for Formation of Adipoyl Carnitine, no gene assigned. PMID 16103133. MetaNetX MNXR95473.
- CoA + FAD + H2O + NAD+ + Adipoyl Coenzyme A -> acetyl-CoA + FADH2 + H+ + NADH + succinyl-CoA in the peroxisome. Fatty Acid Beta Oxidation (C6Dc->C4Dc), Peroxisomal, encoded by ACAA1 and EHHADH and HSD17B4 and ACOX1. PMID 15060085, 9827430.
- L-carnitine + succinyl-CoA <-> CoA + Succinyl Carnitine in the peroxisome. Production of Succinyl Carnitine, encoded by CROT. PMID 15060085, 18264800, 20560540. MetaNetX MNXR104616.
- H2O + succinyl-CoA -> CoA + H+ + succinate in the peroxisome. Thioesterification of Succinyl Coenzyme A for Release into Cytosol, encoded by ACOT8 or ACOT4. PMID 15007068, 18538142, 16141203. Rhea 11517, 11516; MetaNetX MNXR104617.
- FAD + H2O + Adipoyl Coenzyme A -> FADH2 + 3-Hydroxy-Adipoyl Coenzyme A in the peroxisome. Formation of 3-Hydroxy-Adipoyl Coa (EC 1.3.3.6, 4.2.1.17), encoded by (EHHADH and ACOX1) or (ECH1 and ACOX1). PMID 2739576. https://www.springer.com/gp/book/9789400957800
- H2O + 3-Hydroxy-Adipoyl Coenzyme A -> CoA + H+ + 3-Hydroxy-Adipate in the peroxisome. Formation of 3-Hydroxy-Adipate, no gene assigned. PMID 2739576. https://www.springer.com/gp/book/9789400957800
- H2O + Suberyl Coenzyme A -> CoA + H+ + Suberic Acid in the peroxisome. Thioesterification of Suberyl Coenzyme A for Release into Cytosol, encoded by ACOT8. PMID 15007068, 18538142, 16141203. MetaNetX MNXR104277.
- Suberic Acid [peroxisome] <-> Suberic Acid [cytosol]. Transport of Suberic Acid into Cytosol (Diffusion), no gene assigned. PMID 20086080, 16829065, 19801636, 10446294. MetaNetX MNXR104609.
- ATP + CoA + Suberic Acid -> AMP + PPi + Suberyl Coenzyme A in the cytosol. Activation of Suberic Acid for Formation of Suberyl Carnitine, no gene assigned. PMID 16103133. MetaNetX MNXR104610.
- L-carnitine + Suberyl Coenzyme A <-> CoA + Suberyl Carnitine in the peroxisome. Production of Suberyl Carnitine, encoded by CROT. PMID 15060085, 18264800, 20560540. MetaNetX MNXR96430.
- FAD + H2O + Suberyl Coenzyme A -> FADH2 + 3-Hydoxy-Suberyl Coenzyme A in the peroxisome. Formation of 3-Hydoxy-Suberyl Coa (EC 1.3.3.6, 4.2.1.17), encoded by (EHHADH and ACOX1) or (ECH1 and ACOX1).
- H2O + 3-Hydoxy-Suberyl Coenzyme A -> CoA + H+ + 3-Hydoxy-Suberic Acid in the peroxisome. Formation of 3-Hydoxy-Suberic Acid, no gene assigned.
- L-carnitine + Sebacoyl Coenzyme A <-> CoA + Sebacoyl Carnitine in the peroxisome. Production of Sebacoyl Carnitine, encoded by CROT. PMID 15060085, 18264800, 20560540. MetaNetX MNXR96375.
- H2O + Sebacoyl Coenzyme A -> CoA + H+ + Sebacicacid in the peroxisome. Thioesterification of Sebacoylcoa for Release into Cytosol, encoded by ACOT8. PMID 15007068, 18538142, 16141203. MetaNetX MNXR104307.
- FAD + H2O + Sebacoyl Coenzyme A -> FADH2 + 3-Hydroxy-Sebacoyl Coenzyme A in the peroxisome. Formation of 3-Hydroxy-Sebacoyl Coa (EC 1.3.3.6, 4.2.1.17), encoded by (EHHADH and ACOX1) or (ECH1 and ACOX1). PMID 8295400, 14708889, 1444166.
- H2O + 3-Hydroxy-Sebacoyl Coenzyme A -> CoA + H+ + 3-Hydroxy-Sebacic Acid in the peroxisome. Formation of 3-Hydroxy-Sebacic Acid, no gene assigned. PMID 8295400, 14708889, 1444166.
- L-carnitine + Dodecanedioyl Coenzyme A <-> CoA + Dodecanedioyl Carnitine in the peroxisome. Production of Dodecanedioyl Carnitine, encoded by CROT. PMID 15060085, 18264800, 20560540.
- CoA + FAD + H2O + heptadecanoyl-CoA + NAD+ -> acetyl-CoA + FADH2 + H+ + NADH + pentadecanoyl-CoA in the mitochondria. Fatty Acid Beta Oxidation (C17->C15), Mitochondrial, encoded by ACADVL and HADHA and HADHB. PMID 18391478. MetaNetX MNXR99311.
- 6 CoA + 6 FAD + 6 H2O + 6 NAD+ + pentadecanoyl-CoA -> 6 acetyl-CoA + 6 FADH2 + 6 H+ + 6 NADH + propanoyl-CoA in the mitochondria. Beta Oxidation of Long Chain Fatty Acid (Odd Chain) (EC 1.3.99.3), encoded by ACADM or ACADS. PMID 2565344. MetaNetX MNXR99291.
- CoA + FAD + H2O + NAD+ + pentadecanoyl-CoA -> acetyl-CoA + FADH2 + H+ + NADH + tridecanoyl-CoA in the mitochondria. Fatty Acid Beta Oxidation (C15->C13), Mitochondrial, encoded by ACADVL and HADHA and HADHB. PMID 18391478.
- CoA + FAD + H2O + NAD+ + tridecanoyl-CoA -> acetyl-CoA + FADH2 + H+ + NADH + undecanoyl-CoA in the mitochondria. Fatty Acid Beta Oxidation (C13->C11), Mitochondrial, encoded by ACADVL and HADHA and HADHB. PMID 18391478.
- CoA + FAD + H2O + NAD+ + undecanoyl-CoA -> acetyl-CoA + FADH2 + H+ + NADH + nonanoyl-CoA in the mitochondria. Fatty Acid Beta Oxidation (C11->C9), Mitochondrial, encoded by ACADM and ECHS1 and HADH and ACAA2. PMID 18391478.
- CoA + FAD + H2O + NAD+ + nonanoyl-CoA -> acetyl-CoA + FADH2 + H+ + heptanoyl-CoA + NADH in the mitochondria. Fatty Acid Beta Oxidation (C9->C7), Mitochondrial, encoded by ACADM and ECHS1 and HADH and ACAA2. PMID 18391478.
- CoA + FAD + H2O + heptanoyl-CoA + NAD+ -> acetyl-CoA + FADH2 + H+ + NADH + pentanoyl-CoA in the mitochondria. Fatty Acid Beta Oxidation (C7->C5), Mitochondrial, encoded by ACADM and ECHS1 and HADH and ACAA2. PMID 18391478.
- CoA + FAD + H2O + NAD+ + pentanoyl-CoA -> acetyl-CoA + FADH2 + H+ + NADH + propanoyl-CoA in the mitochondria. Fatty Acid Beta Oxidation (C5->C3), Mitochondrial, encoded by ACADS and ECHS1 and HADH and ACAA2. PMID 10200137.
- (4Z,7Z,10Z,13Z,16Z)-docosapentaenoyl-CoA + FAD -> FADH2 + 2,4,7,10,13,16-Docosahexenoyl Coenzyme A in the mitochondria. Fatty Acid Beta Oxidation (C22:5->C22:6), Mitochondrial, encoded by ACADVL. PMID 17374501.
- H+ + NADPH + 2,4,7,10,13,16-Docosahexenoyl Coenzyme A -> NADP+ + 3,7,10,13,16-Docosapentenoyl Coenzyme A in the mitochondria. Fatty Acid Beta Oxidation (C22:6->C22:5), Mitochondrial, encoded by DECR1. PMID 7818482.
- 3,7,10,13,16-Docosapentenoyl Coenzyme A -> 2,7,10,13,16-Docosapentenoyl Coenzyme A in the mitochondria. Isomerization (C22:5), Mitochondrial, encoded by ECI1. PMID 15351645. MetaNetX HMR_3422.
- CoA + H2O + NAD+ + 2,7,10,13,16-Docosapentenoyl Coenzyme A -> acetyl-CoA + H+ + NADH + 5,8,11,14-Eicosatetraenoyl Coenzyme A in the mitochondria. Fatty Acid Beta Oxidation (C22:5->C20:4), Mitochondrial, encoded by HADHA and HADHB. PMID 20195903, 20490924, 17143551.
- CoA + FAD + H2O + NAD+ + 5,8,11,14-Eicosatetraenoyl Coenzyme A -> acetyl-CoA + FADH2 + H+ + NADH + 3,6,9,12-Octadecatetraenoyl Coenzyme A in the mitochondria. Fatty Acid Beta Oxidation (C20:4->C18:4), Mitochondrial, encoded by ACADVL and HADHA and HADHB. PMID 20195903, 20490924, 17143551.
- 3,6,9,12-Octadecatetraenoyl Coenzyme A -> 2,6,9,12-Octadecatetraenoyl Coenzyme A in the mitochondria. Isomerization of (C18:4), Mitochondrial, encoded by ECI1. PMID 15351645.
- CoA + H2O + NAD+ + 2,6,9,12-Octadecatetraenoyl Coenzyme A -> (4Z,7Z,10Z)-hexadecatrienoyl-CoA + acetyl-CoA + H+ + NADH in the mitochondria. Fatty Acid Beta Oxidation (C18:4->C16:3), Mitochondrial, encoded by HADHA and HADHB. PMID 20195903, 20490924, 17143551.
- (4Z,7Z,10Z,13Z,16Z,19Z)-docosahexaenoyl-CoA + FAD -> FADH2 + 2,4,7,10,13,16,19-Docosaheptenoyl Coenzyme A in the mitochondria. Fatty Acid Beta Oxidation (C22:6->C22:7), Mitochondrial, encoded by ACADVL. PMID 17374501.
- H+ + NADPH + 2,4,7,10,13,16,19-Docosaheptenoyl Coenzyme A -> NADP+ + 3,7,10,13,16,19-Docosahexenoyl Coenzyme A in the mitochondria. Fatty Acid Beta Oxidation (C22:7->C22:6), Mitochondrial, encoded by DECR1. PMID 7818482.
- 3,7,10,13,16,19-Docosahexenoyl Coenzyme A -> 2,7,10,13,16,19-Docosahexenoyl Coenzyme A in the mitochondria. Isomerization (C22:6), Mitochondrial, encoded by ECI1. PMID 15351645.
- CoA + H2O + NAD+ + 2,7,10,13,16,19-Docosahexenoyl Coenzyme A -> acetyl-CoA + H+ + NADH + 5,8,11,14,17-Eicosapentenoyl Coenzyme A in the mitochondria. Fatty Acid Beta Oxidation (C22:6->C20:5), Mitochondrial, encoded by ACADVL and HADHA and HADHB. PMID 20195903, 20490924, 17143551.
- CoA + FAD + H2O + NAD+ + 5,8,11,14,17-Eicosapentenoyl Coenzyme A -> acetyl-CoA + FADH2 + H+ + NADH + 3,6,9,12,15-Octadecapentenoyl Coenzyme A in the mitochondria. Fatty Acid Beta Oxidation (C20:5->C18:5), Mitochondrial, encoded by ACADVL and HADHA and HADHB. PMID 20195903, 20490924, 17143551.
- 3,6,9,12,15-Octadecapentenoyl Coenzyme A -> 2,6,9,12,15-Octadecapentenoyl Coenzyme A in the mitochondria. Isomerization (C18:5), Mitochondrial, encoded by ECI1. PMID 15351645.
- CoA + H2O + NAD+ + 2,6,9,12,15-Octadecapentenoyl Coenzyme A -> acetyl-CoA + H+ + NADH + 4,7,10,13-Hexadecatetraenoyl Coenzyme A in the mitochondria. Fatty Acid Beta Oxidation (C18:5->C16:4), Mitochondrial, encoded by ACADVL and HADHA and HADHB. PMID 20195903, 20490924, 17143551.
- H2O + 5,8,11,14,17-Eicosapentenoyl Coenzyme A -> CoA + H+ + 5,8,11,14,17-Eicosapentenoic Acid in the mitochondria. Hydrolysis of 5, 8, 11, 14, 17-Eicosapentenoylcoa to 5, 8, 11, 14, 17-Eicosapentenoic Acid (EC 3.1.2.2), encoded by ACOT7 or ACOT8 or ACOT13 or ACOT2. PMID 11755680.
- (15Z)-tetracosenoyl-CoA + CoA + FAD + H2O + NAD+ -> acetyl-CoA + FADH2 + H+ + NADH + 13-Docosenoyl Coenzyme A in the peroxisome. Fatty Acid Beta Oxidation (C24:1->C22:1), Peroxisomal, encoded by ACAA1 and EHHADH and HSD17B4 and ACOX1. PMID 20626744.
- CoA + FAD + H2O + NAD+ + 13-Docosenoyl Coenzyme A -> acetyl-CoA + FADH2 + H+ + NADH + 11-Eicosenoyl Coenzyme A in the peroxisome. Fatty Acid Beta Oxidation (C22:1->C20:1), Peroxisomal, encoded by ACAA1 and EHHADH and HSD17B4 and ACOX1. PMID 20626744.
- CoA + FAD + H2O + NAD+ + 11-Eicosenoyl Coenzyme A -> acetyl-CoA + FADH2 + H+ + NADH + 9-Octadecenoyl Coenzyme A in the peroxisome. Fatty Acid Beta Xoidation (C20:1->C18:1), Peroxisomal, encoded by ACAA1 and EHHADH and HSD17B4 and ACOX1. PMID 20626744, 3821403.
- CoA + FAD + H2O + NAD+ + 9-Octadecenoyl Coenzyme A -> 7-hexadecenoyl-CoA + acetyl-CoA + FADH2 + H+ + NADH in the peroxisome. Fatty Acid Beta Xoidation (C18:1->C16:1), Peroxisomal, encoded by ACAA1 and EHHADH and HSD17B4 and ACOX1. PMID 10709653, 11296696, 11330072, 16766224, 3821403.
- 7-hexadecenoyl-CoA + CoA + FAD + H2O + NAD+ -> 5-tetradecenoyl-CoA + acetyl-CoA + FADH2 + H+ + NADH in the peroxisome. Fatty Acid Beta Xoidation (C16:1->C14:1), Peroxisomal, encoded by ACAA1 and EHHADH and HSD17B4 and ACOX1. PMID 10709653, 11296696, 11330072, 16766224.
- 5-tetradecenoyl-CoA + CoA + FAD + H2O + NAD+ -> (3Z)-dodecenoyl-CoA + acetyl-CoA + FADH2 + H+ + NADH in the peroxisome. Fatty Acid Beta Xoidation (C14:1->C12:1), Peroxisomal, encoded by ACAA1 and EHHADH and HSD17B4 and ACOX1. PMID 10709653, 11296696, 11330072, 16766224.
- 3-methylcrotonyl-CoA + H2O -> 3-Hydroxyisovaleryl Coenzyme A in the mitochondria. Fatty Acid Beta Oxidation (C5->C5Oh), Mitochondrial, encoded by AUH. PMID 8582058. Rhea 31081, 31079.
- 3-Hydroxyisovaleryl Coenzyme A [mitochondria] <-> 3-Hydroxyisovaleryl Coenzyme A [cytosol]. Transport of 3-Hydroxyisovalerylcoa from Mitochondria into the Cytosol, encoded by DBI. PMID 20511713, 11859412, 16908521, 8001684.
- CoA + FAD + H2O + NAD+ + 4,8-Dimethylnonanoyl Coenzyme A -> acetyl-CoA + FADH2 + H+ + NADH + 2,6-Dimethyl Heptanoyl Coenzyme A in the mitochondria. Fatty Acid Beta Oxidation (C9Br->C7Br), Mitochondrial, no gene assigned. PMID 9469587, 9714723, 11591435.
- (6Z,9Z)-octadecadienoyl-CoA + CoA + FAD + H2O + NAD+ -> acetyl-CoA + FADH2 + H+ + NADH + Trans7,10-Hexadecadienoyl Coenzyme A in the mitochondria. Fatty Acid Beta Oxidation Trans (C18:2->C16:2), Mitochondrial, encoded by ACADVL and HADHA and HADHB. PMID 20195903, 20490924, 17143551.
- FAD + H2O + Trans7,10-Hexadecadienoyl Coenzyme A -> FADH2 + 3-Hydroxy Trans7,10-Hexadecadienoyl Coenzyme A in the mitochondria. Fatty Acid Beta Oxidation (C16:2->C16:2Oh), Mitochondrial, encoded by ACADVL and HADHA. PMID 21281499.
- 3-Hydroxy Trans7,10-Hexadecadienoyl Coenzyme A [mitochondria] <-> 3-Hydroxy Trans7,10-Hexadecadienoyl Coenzyme A [cytosol]. Transport of 3-Hydroxy Trans7, 10-Hexadecadienoylcoa from Mitochondria into Cytosol, encoded by DBI. PMID 20511713, 11859412, 16908521, 8001684.
- CoA + FAD + H2O + NAD+ + Trans7,10-Hexadecadienoyl Coenzyme A -> acetyl-CoA + FADH2 + H+ + NADH + Trans5,8Tetradecadienoyl Coenzyme A in the mitochondria. Fatty Acid Beta Oxidation Trans (C16:2->C14:2), Mitochondrial, encoded by ACADVL and HADHA and HADHB. PMID 20195903, 20490924, 17143551.
- FAD + H2O + Trans5,8Tetradecadienoyl Coenzyme A -> FADH2 + 3-Hydroxy Trans5,8Tetradecadienoyl Coenzyme A in the mitochondria. Fatty Acid Beta Oxidation (C14:2->C14:2Oh), Mitochondrial, encoded by ACADVL and HADHA. PMID 21281499.
- 3-Hydroxy Trans5,8Tetradecadienoyl Coenzyme A [mitochondria] <-> 3-Hydroxy Trans5,8Tetradecadienoyl Coenzyme A [cytosol]. Transport of 3-Hydroxytetradeca Dienoyl Coenzyme A from Mitochondria into Cytosol, encoded by DBI. PMID 20511713, 11859412, 16908521, 8001684.
- CoA + FAD + H2O + NAD+ + Trans5,8Tetradecadienoyl Coenzyme A -> acetyl-CoA + FADH2 + H+ + NADH + Trans3,6Dodecadienoyl Coenzyme A in the mitochondria. Fatty Acid Beta Oxidation Trans (C14:2->C12:2), Mitochondrial, encoded by ACADVL and HADHA and HADHB. PMID 20195903, 20490924, 17143551.
- Trans3,6Dodecadienoyl Coenzyme A -> Trans2,6Dodecadienoyl Coenzyme A in the mitochondria. Isomerization Trans (C12:2), Mitochondrial, encoded by ECI1. PMID 15351645.
- CoA + H2O + NAD+ + Trans2,6Dodecadienoyl Coenzyme A -> acetyl-CoA + H+ + NADH + Trans4Decenoyl Coenzyme A in the mitochondria. Fatty Acid Beta Oxidation Trans (C12:2->C10:1), Mitochondrial, encoded by ECHS1 and HADH and ACAA2. PMID 20195903, 20490924, 17143551.
- FAD + Trans4Decenoyl Coenzyme A -> FADH2 + Cis2Trans4Decadienoyl Coenzyme A in the mitochondria. Fatty Acid Beta Oxidation Trans (C10:1->C10:2), Mitochondrial, encoded by ACADM. PMID 15337167.
- H+ + NADPH + Cis2Trans4Decadienoyl Coenzyme A -> NADP+ + trans-3-decenoyl-CoA in the mitochondria. Fatty Acid Beta Oxidation Trans (C10:2->C10:1), Mitochondrial, encoded by DECR1. PMID 7818482.
- H2O + Trans7,10-Hexadecadienoyl Coenzyme A -> CoA + H+ + 7Z,10Z-Hexadecadienoic Acid in the mitochondria. Hydrolysis of Trans7, 10-Hexadecadienoylcoa to 7Z, 10Z-Hexadecadienoic Acid (EC 3.1.2.2), encoded by ACOT7 or ACOT8 or ACOT13 or ACOT2. PMID 11755680.
- glutaryl-CoA [mitochondria] <-> glutaryl-CoA [cytosol]. Transport of Glutaryl Coenzyme A from Mitochondria into Cytosol, encoded by DBI. PMID 20511713, 11859412, 16908521, 8001684.
- (S)-hydroxydecanoyl-CoA [mitochondria] <-> (S)-hydroxydecanoyl-CoA [cytosol]. Transport of (S)-3-Hydroxydecanoyl Coenzyme A from Mitochondria into the Cytosol, encoded by DBI. PMID 20511713, 11859412, 16908521, 8001684. MetaNetX MNXR100582.
- isovaleryl-CoA [mitochondria] -> isovaleryl-CoA [cytosol]. Transport of Isovaleryl Coenzyme A from Mitochondria into Cytosol, encoded by DBI. PMID 20511713, 11859412, 16908521, 8001684. MetaNetX MNXR100894.
- ATP [cytosol] + cis-vaccenic acid [extracellular] + CoA [cytosol] -> AMP [cytosol] + PPi [cytosol] + 11-Octadecenoyl Coenzyme A [cytosol]. Uptake of Vaccenic Acid, encoded by SLC27A5 or SLC27A6 or SLC27A1 or SLC27A2 or SLC27A3 or SLC27A4. PMID 16868315, 17901542, 16357361, 17495600. MetaNetX MNXR102151.
- ATP + CoA + succinate -> AMP + PPi + succinyl-CoA in the cytosol. Activation of Succinate, no gene assigned. PMID 16103133.
- (11Z,14Z)-eicosadienoyl-CoA + H2O -> CoA + H+ + Cis,Cis-11,14-Eicosadienoic Acid in the cytosol. Acylcoa Hydrolase, Cis, Cis-11, 14-Eicosadienoyl Coenzyme A (EC 3.1.2.2), no gene assigned.
- H2O + Tetradecadienoyl Coenzyme A -> CoA + H+ + Cia-5,8, Tetradecadienoic Acid in the cytosol. Hydrolysis of Tetradecadienoyl Coenzyme A to Cis-5, 8-Tetradecadienoic Acid (EC 3.1.2.2), no gene assigned.
- H2O + Tetradecenoyl Coenzyme A (N-C14:1) -> (9E)-tetradecenoic acid + CoA + H+ in the cytosol. Hydrolysis of Fatty Acyl Coenzyme A (14:1), encoded by ACOT1.
- H2O + hexanoyl-CoA -> CoA + H+ + hexanoic acid in the cytosol. Hexanoyl-CoA hydrolase (EC 3.1.2.2), encoded by ACOT12. PMID 8371066. https://www.springer.com/gp/book/9789400957800
- H+ + hexanoic acid + NADPH + O2 -> H2O + NADP+ + 5-Hydroxyhexanoic Acid in the cytosol. Formation of 5-Hydroxy-Hexanoate, no gene assigned. PMID 8371066. https://www.springer.com/gp/book/9789400957800
- H+ + NADPH + O2 + octanoic acid -> H2O + NADP+ + 7-Hydroxy-Octanoate in the cytosol. Formation of 7-Hydroxy-Octanoate, no gene assigned. PMID 8799296, 2094705.
- butyryl-CoA + CO2 -> H+ + Ethylmalonyl Coenzyme A in the cytosol. Formation of Ethylmalonyl Coa, no gene assigned. PMID 500826, 8283379, 22133302, 8725270.
- H2O + Ethylmalonyl Coenzyme A -> CoA + H+ + Ethylmalonic Acid in the cytosol. Formation of Ethylmalonic Acid, no gene assigned. PMID 500826, 8283379, 22133302, 8725270.
- Ethylmalonyl Coenzyme A -> Methyl-Succinyl Coenzyme A in the cytosol. Formation of Methyl-Succinyl Coa (EC 1.1.1.27), no gene assigned. PMID 8799296, 2094705.
- H2O + Methyl-Succinyl Coenzyme A -> CoA + H+ + Methyl-Succinate in the cytosol. Formation of Methyl-Succinate, no gene assigned. PMID 8799296, 2094705.
- FAD + heptadecanoyl-CoA -> FADH2 + Trans-Delta-2-Heptadecanoyl Coenzyme A in the mitochondria. Dehydrogenation of Heptadecanoyl Coa (EC 1.3.8.8), encoded by ACADL. Harpers illustrated Biochemistry (2009) 28th edition ISBN:9781282335806
- H2O + Trans-Delta-2-Heptadecanoyl Coenzyme A -> CoA + H+ + Trans-Delta-2-Heptadecanoic Acid in the mitochondria. Hydrolysis of Heptadecenoyl Coa (EC 3.1.2.2), encoded by ACOT7 or ACOT8 or ACOT13 or ACOT2. PMID 11755680.
- H2O + trans,cis,cis-2,11,14-eicosatrienoyl-CoA -> CoA + H+ + Trans,Cis,Cis-2,11,14-Eicosatrienoic Acid in the cytosol. Hydrolysis of Trans, Cis, Cis-2, 11, 14-Eicosatrienoyl Coenzyme A to Trans, Cis, Cis-2, 11, 14-Eicosatrienoic Acid (EC 3.1.2.2), encoded by ACOT7 or ACOT13 or ACOT11 or ACOT1. PMID 11755680.

Subsystem: Fatty acid oxidation